Pathway: Biosynthesis of secondary metabolites - Rhizobium rhododendri (part 2 of 3)
KEGG pathway rrho01110
Organism: Rhizobium rhododendri (Prokaryotes > Bacteria > Alphaproteobacteria > Rhizobium)
Projected from a reference pathway through KEGG orthologs, so not all of it need apply to this organism.
Only part of this genome's gene assignments is listed here.

Ornithine-ammonia cycle (module M00978, partly present):
Step 1: Ammonia <=> L-Glutamine. ATP + L-Glutamate + Ammonia <=> ADP + Orthophosphate + L-Glutamine (R00253, EC 6.3.1.2). Catalysed by glutamine synthetase: PR018_01310, PR018_03640, glnA (PR018_06405), PR018_09280, glnT (PR018_16880), PR018_27990.
Step 2: L-Glutamine <=> Carbamoyl phosphate. 2 ATP + L-Glutamine + HCO3- + H2O <=> 2 ADP + Orthophosphate + L-Glutamate + Carbamoyl phosphate (R00575, EC 6.3.5.5). Catalysed by carbamoyl-phosphate synthase large subunit: carB (PR018_09700); carbamoyl-phosphate synthase small subunit: carA (PR018_09635).
Step 3: Carbamoyl phosphate <=> L-Citrulline. Carbamoyl phosphate + L-Ornithine <=> Orthophosphate + L-Citrulline (R01398, EC 2.1.3.3). Catalysed by ornithine carbamoyltransferase: argF (PR018_00645).
Step 4: L-Citrulline <=> N-(L-Arginino)succinate. ATP + L-Citrulline + L-Aspartate <=> AMP + Diphosphate + N-(L-Arginino)succinate (R01954, EC 6.3.4.5). Catalysed by argininosuccinate synthase: PR018_14510.
Step 5: N-(L-Arginino)succinate <=> L-Arginine. N-(L-Arginino)succinate <=> Fumarate + L-Arginine (R01086, EC 4.3.2.1). Catalysed by argininosuccinate lyase: argH (PR018_13935).
Step 6: L-Arginine <=> CO2 + Ammonia. Reaction R13308.

Pantothenate biosynthesis, valine/L-aspartate => pantothenate (module M00119, partly present):
Step 1: L-Valine <=> 3-Methyl-2-oxobutanoic acid. Reaction R01214 (PR018_02955, PR018_09545), as in step 5 of module M00019.
Step 2: 3-Methyl-2-oxobutanoic acid <=> 2-Dehydropantoate. 5,10-Methylenetetrahydrofolate + 3-Methyl-2-oxobutanoic acid + H2O <=> Tetrahydrofolate + 2-Dehydropantoate (R01226, EC 2.1.2.11). Catalysed by 3-methyl-2-oxobutanoate hydroxymethyltransferase: panB (PR018_08945).
Step 3: 2-Dehydropantoate <=> (R)-Pantoate. (R)-Pantoate + NADP+ <=> 2-Dehydropantoate + NADPH + H+ (R02472, EC 1.1.1.169). Catalysed by 2-dehydropantoate 2-reductase: PR018_05695, PR018_16610, PR018_19025, PR018_21530.
Step 4: New starting compound: L-Aspartate <=> beta-Alanine. Reaction R00489.
Step 5: (R)-Pantoate + beta-Alanine <=> Pantothenate. ATP + (R)-Pantoate + beta-Alanine <=> AMP + Diphosphate + Pantothenate (R02473, EC 6.3.2.1). Catalysed by pantoate--beta-alanine ligase: panC (PR018_08940).

Phenylalanine biosynthesis, chorismate => phenylpyruvate => phenylalanine (module M00024, partly present):
Step 1: Chorismate <=> Prephenate (R01715, EC 5.4.99.5). Catalysed by chorismate mutase: PR018_14690.
Step 2: Prephenate <=> Phenylpyruvate. Prephenate <=> Phenylpyruvate + H2O + CO2 (R01373, EC 4.2.1.51, 4.2.1.91). Catalysed by cyclohexadienyl dehydratase: PR018_18610; prephenate dehydratase: PR018_13145.
Step 3: Phenylpyruvate <=> L-Phenylalanine. L-Phenylalanine + 2-Oxoglutarate <=> Phenylpyruvate + L-Glutamate (R00694, EC 2.6.1.1, 2.6.1.9). Catalysed by aspartate aminotransferase: PR018_09790; histidinol-phosphate aminotransferase: PR018_03685, hisC.

Further reactions:
* Geranylgeranyl diphosphate <=> Prephytoene diphosphate. 2 Geranylgeranyl diphosphate <=> Diphosphate + Prephytoene diphosphate (R02065, EC 2.5.1.32). Catalysed by 15-cis-phytoene synthase: PR018_08070.
* Prephytoene diphosphate <=> 15-cis-Phytoene. Prephytoene diphosphate <=> Diphosphate + 15-cis-Phytoene (R04218, EC 2.5.1.32). Catalysed by 15-cis-phytoene synthase: PR018_08070.
* Acetyl-CoA <=> Acetoacetyl-CoA. 2 Acetyl-CoA <=> CoA + Acetoacetyl-CoA (R00238, EC 2.3.1.9). Catalysed by acetyl-CoA C-acetyltransferase: PR018_00825, PR018_15035.
* (5S,6S)-6-Amino-5-hydroxycyclohexa-1,3-diene-1-carboxylate <=> (1R,6S)-6-Amino-5-oxocyclohex-2-ene-1-carboxylate (R09707, EC 5.3.3.17). Catalysed by trans-2,3-dihydro-3-hydroxyanthranilate isomerase: PR018_08640.
* 2-Phosphoglycolate <=> Glycolate. 2-Phosphoglycolate + H2O <=> Glycolate + Orthophosphate (R01334, EC 3.1.3.18). Catalysed by phosphoglycolate phosphatase: PR018_01775, PR018_07115, PR018_07705.
* Glycolate + Oxygen <=> Glyoxylate + Hydrogen peroxide (R00475, EC 1.1.3.15). Catalysed by glycolate dehydrogenase FAD-linked subunit: PR018_18135; glycolate dehydrogenase FAD-binding subunit: PR018_18130; glycolate dehydrogenase iron-sulfur subunit: glcF (PR018_18125).
* Hydrogen peroxide <=> Oxygen. 2 Hydrogen peroxide <=> Oxygen + 2 H2O (R00009, EC 1.11.1.6). Catalysed by catalase: PR018_13370.
* Glycine <=> L-Serine. 5,10-Methylenetetrahydrofolate + Glycine + H2O <=> Tetrahydrofolate + L-Serine (R00945, EC 2.1.2.1). Catalysed by glycine hydroxymethyltransferase: PR018_04415.
* Hydroxypyruvate <=> D-Glycerate. D-Glycerate + NAD+ <=> Hydroxypyruvate + NADH + H+ (R01388, EC 1.1.1.26, 1.1.1.81). Catalysed by glyoxylate reductase: PR018_13110; glyoxylate/hydroxypyruvate reductase: PR018_23770, PR018_27365.
* Hydroxypyruvate <=> D-Glycerate. D-Glycerate + NADP+ <=> Hydroxypyruvate + NADPH + H+ (R01392, EC 1.1.1.79, 1.1.1.81). Catalysed by glyoxylate/hydroxypyruvate reductase: PR018_23770, PR018_27365.
* Glycine <=> Ammonia. Glycine + Tetrahydrofolate + NAD+ <=> 5,10-Methylenetetrahydrofolate + Ammonia + CO2 + NADH + H+ (R01221, EC 1.4.1.27). Catalysed by glycine cleavage system P protein (glycine dehydrogenase): gcvP (PR018_07150); dihydrolipoyl dehydrogenase: lpdA (PR018_06160), lpdA (PR018_14325); glycine cleavage system T protein (aminomethyltransferase): gcvT (PR018_07140), PR018_16705, PR018_16840; glycine cleavage system H protein: gcvH (PR018_07145).
* Demethylmenaquinol <=> Menaquinol. Demethylmenaquinol + S-Adenosyl-L-methionine <=> Menaquinol + S-Adenosyl-L-homocysteine (R09736, EC 2.1.1.163). Catalysed by demethylmenaquinone methyltransferase / 2-methoxy-6-polyprenyl-1,4-benzoquinol methylase: ubiE (PR018_17855).
* 4-Hydroxybenzoate + all-trans-Polyprenyl diphosphate <=> 4-Hydroxy-3-polyprenylbenzoate. all-trans-Polyprenyl diphosphate + 4-Hydroxybenzoate <=> 4-Hydroxy-3-polyprenylbenzoate + Diphosphate (R05000, EC 2.5.1.39). Catalysed by 4-hydroxybenzoate polyprenyltransferase: ubiA (PR018_02035).
* 2-Polyprenyl-6-hydroxyphenol <=> 2-Polyprenyl-6-methoxyphenol. 2-Polyprenyl-6-hydroxyphenol + S-Adenosyl-L-methionine <=> 2-Polyprenyl-6-methoxyphenol + S-Adenosyl-L-homocysteine (R08769, EC 2.1.1.222). Catalysed by 2-polyprenyl-6-hydroxyphenyl methylase / 3-demethylubiquinone-9 3-methyltransferase: ubiG (PR018_13725).
* 2-Methoxy-6-all-trans-polyprenyl-1,4-benzoquinol <=> 5-Methoxy-2-methyl-3-(all-trans-polyprenyl)benzene-1,4-diol. S-Adenosyl-L-methionine + 2-Methoxy-6-all-trans-polyprenyl-1,4-benzoquinol <=> S-Adenosyl-L-homocysteine + 5-Methoxy-2-methyl-3-(all-trans-polyprenyl)benzene-1,4-diol (R09737, EC 2.1.1.201). Catalysed by demethylmenaquinone methyltransferase / 2-methoxy-6-polyprenyl-1,4-benzoquinol methylase: ubiE.
* 3-Demethylubiquinol <=> Ubiquinol. S-Adenosyl-L-methionine + 3-Demethylubiquinol <=> S-Adenosyl-L-homocysteine + Ubiquinol (R12657, EC 2.1.1.64). Catalysed by 2-polyprenyl-6-hydroxyphenyl methylase / 3-demethylubiquinone-9 3-methyltransferase: ubiG.
* D-Mannose 6-phosphate <=> D-Mannose 1-phosphate (R01818, EC 5.4.2.8). Catalysed by phosphomannomutase: PR018_16935.
* D-Mannose 1-phosphate <=> GDP-mannose. GTP + D-Mannose 1-phosphate <=> Diphosphate + GDP-mannose (R00885, EC 2.7.7.13). Catalysed by mannose-1-phosphate guanylyltransferase: PR018_12105, PR018_17900.
* L-Galactose <=> L-Galactono-1,4-lactone. L-Galactose + NAD+ <=> L-Galactono-1,4-lactone + NADH + H+ (R07675, EC 1.1.1.122). Catalysed by D-threo-aldose 1-dehydrogenase: PR018_17560.
* Glycine <=> 5-Aminolevulinate. Succinyl-CoA + Glycine <=> 5-Aminolevulinate + CoA + CO2 (R00830, EC 2.3.1.37). Catalysed by 5-aminolevulinate synthase: hemA (PR018_14215).
* Indoleglycerol phosphate <=> Indole. Indoleglycerol phosphate <=> Indole + D-Glyceraldehyde 3-phosphate (R02340, EC 4.2.1.20). Catalysed by tryptophan synthase alpha chain: trpA; tryptophan synthase beta chain: trpB.
* L-Methionine <=> S-Adenosyl-L-methionine. Orthophosphate + Diphosphate + S-Adenosyl-L-methionine <=> ATP + L-Methionine + H2O (R00177, EC 2.5.1.6). Catalysed by S-adenosylmethionine synthetase: metK (PR018_00240).
* L-Tryptophan <=> Tryptamine. L-Tryptophan <=> Tryptamine + CO2 (R00685, EC 4.1.1.105, 4.1.1.28). Catalysed by aromatic-L-amino-acid/L-tryptophan decarboxylase: PR018_18445.
* L-Arogenate <=> L-Tyrosine. L-Arogenate + NAD+ <=> L-Tyrosine + CO2 + NADH + H+ (R00732, EC 1.3.1.43). Catalysed by cyclohexadieny/prephenate dehydrogenase: PR018_14000.
* L-Arogenate <=> L-Phenylalanine. L-Arogenate <=> L-Phenylalanine + H2O + CO2 (R00691, EC 4.2.1.51, 4.2.1.91). Catalysed by cyclohexadienyl dehydratase: PR018_18610; prephenate dehydratase: PR018_13145.
* L-Glutamate + L-Cysteine => gamma-L-Glutamyl-L-cysteine. ATP + L-Glutamate + L-Cysteine <=> ADP + Orthophosphate + gamma-L-Glutamyl-L-cysteine (R00894, EC 6.3.2.2). Catalysed by glutamate---cysteine ligase: PR018_01555.
* trans,trans-Farnesyl diphosphate <=> di-trans,poly-cis-Undecaprenyl diphosphate. trans,trans-Farnesyl diphosphate + 8 Isopentenyl diphosphate <=> di-trans,poly-cis-Undecaprenyl diphosphate + 8 Diphosphate (R06447, EC 2.5.1.31). Catalysed by undecaprenyl diphosphate synthase: PR018_06060.
* trans,trans-Farnesyl diphosphate <=> all-trans-Octaprenyl diphosphate. trans,trans-Farnesyl diphosphate + 5 Isopentenyl diphosphate <=> all-trans-Octaprenyl diphosphate + 5 Diphosphate (R09248, EC 2.5.1.90). Catalysed by octaprenyl-diphosphate synthase: PR018_01920.
* Acyl-carrier protein + Malonyl-CoA <=> Malonyl-[acyl-carrier protein]. Malonyl-CoA + Acyl-carrier protein <=> CoA + Malonyl-[acyl-carrier protein] (R01626, EC 2.3.1.39). Catalysed by [acyl-carrier-protein] S-malonyltransferase: fabD (PR018_04075).
* Acetyl-CoA <=> Malonyl-CoA. ATP + Acetyl-CoA + HCO3- <=> ADP + Orthophosphate + Malonyl-CoA (R00742, EC 6.4.1.2). Catalysed by acetyl-CoA carboxylase, biotin carboxylase subunit: accC (PR018_05095), PR018_06845; acetyl-CoA carboxylase carboxyl transferase subunit alpha: PR018_14095; acetyl-CoA carboxylase carboxyl transferase subunit beta: accD (PR018_15730); acetyl-CoA carboxylase biotin carboxyl carrier protein: accB (PR018_05100), PR018_06840; acetyl-CoA/propionyl-CoA/long-chain acyl-CoA carboxylase, biotin carboxylase, biotin carboxyl carrier protein: PR018_19720.
* Acetaldehyde <=> Acetate. Acetaldehyde + NAD+ + H2O <=> Acetate + NADH + H+ (R00710, EC 1.2.1.3). Catalysed by aldehyde dehydrogenase (NAD+): PR018_23785, PR018_24540.
* Acetate <=> Acetyl-CoA. ATP + Acetate + CoA <=> AMP + Diphosphate + Acetyl-CoA (R00235, EC 6.2.1.1). Catalysed by acetyl-CoA synthetase: acs (PR018_15455).
* cis-beta-D-Glucosyl-2-hydroxycinnamate <=> cis-2-Hydroxycinnamate. cis-beta-D-Glucosyl-2-hydroxycinnamate + H2O <=> cis-2-Hydroxycinnamate + D-Glucose (R04998, EC 3.2.1.21). Catalysed by beta-glucosidase: PR018_21655; beta-glucosidase: PR018_12350.
* Acetaldehyde <=> Acetate. Acetaldehyde + NADP+ + H2O <=> Acetate + NADPH + H+ (R00711, EC 1.2.1.-). Catalysed by aldehyde dehydrogenase: PR018_09895.
* Malonyl-CoA <=> Dodecanoyl-[acyl-carrier protein]. Malonyl-CoA + Acetyl-CoA <=> Dodecanoyl-[acyl-carrier protein] (R11671). Catalysed by 3-oxoacyl-[acyl-carrier protein] reductase: PR018_02670, PR018_03605, fabG (PR018_04080), PR018_13620, PR018_14270, PR018_16605, PR018_19150, PR018_21890, PR018_23185; enoyl-[acyl-carrier protein] reductase I: fabI (PR018_02210), fabI (PR018_13300); [acyl-carrier-protein] S-malonyltransferase: fabD.
* 4-Hydroxybenzoyl-CoA <=> 4-Hydroxybenzoate. 4-Hydroxybenzoyl-CoA + H2O <=> 4-Hydroxybenzoate + CoA (R01301, EC 3.1.2.23). Catalysed by 4-hydroxybenzoyl-CoA thioesterase: PR018_11320.
* L-Aspartate <=> Oxaloacetate. L-Aspartate + 2-Oxoglutarate <=> Oxaloacetate + L-Glutamate (R00355, EC 2.6.1.1). Catalysed by aspartate aminotransferase: PR018_09790.
* Oxaloacetate <=> Phosphoenolpyruvate. ATP + Oxaloacetate <=> ADP + Phosphoenolpyruvate + CO2 (R00341, EC 4.1.1.49). Catalysed by phosphoenolpyruvate carboxykinase (ATP): PR018_15800.
* Phosphoenolpyruvate + Glycerone <=> Pyruvate + Glycerone phosphate (R01012, EC 2.7.1.121). Catalysed by phosphoenolpyruvate---glycerone phosphotransferase subunit DhaK: PR018_15970, PR018_15980.
* Pyruvate <=> Phosphoenolpyruvate. ATP + Pyruvate <=> ADP + Phosphoenolpyruvate (R00200, EC 2.7.1.40). Catalysed by pyruvate kinase: pyk (PR018_11905).
* Pyruvate <=> Acetyl-CoA. Pyruvate + CoA + NAD+ <=> Acetyl-CoA + CO2 + NADH + H+ (R00209, EC 1.2.1.104). Catalysed by pyruvate dehydrogenase E1 component subunit alpha: pdhA (PR018_06140); pyruvate dehydrogenase E1 component subunit beta: PR018_06145; dihydrolipoyl dehydrogenase: lpdA; pyruvate dehydrogenase E2 component (dihydrolipoyllysine-residue acetyltransferase): PR018_06150, PR018_27170.
* Sinapyl alcohol <=> Syringyl lignin (R03919, EC 1.11.1.21). Catalysed by catalase-peroxidase: katG (PR018_23730).
* 3,4-Dihydroxy-L-phenylalanine <=> Dopamine. 3,4-Dihydroxy-L-phenylalanine <=> Dopamine + CO2 (R02080, EC 4.1.1.28). Catalysed by aromatic-L-amino-acid/L-tryptophan decarboxylase: PR018_18445.
* Dopamine <=> 3,4-Dihydroxyphenylacetaldehyde. Dopamine + H2O + Oxygen <=> 3,4-Dihydroxyphenylacetaldehyde + Ammonia + Hydrogen peroxide (R04300, EC 1.4.3.4). Catalysed by monoamine oxidase: PR018_28350.
* L-Tyrosine <=> 3-(4-Hydroxyphenyl)pyruvate. L-Tyrosine + 2-Oxoglutarate <=> 3-(4-Hydroxyphenyl)pyruvate + L-Glutamate (R00734, EC 2.6.1.1, 2.6.1.9). Catalysed by aspartate aminotransferase: PR018_09790; histidinol-phosphate aminotransferase: PR018_03685, hisC.
* L-Tyrosine <=> Tyramine. L-Tyrosine <=> Tyramine + CO2 (R00736, EC 4.1.1.28). Catalysed by aromatic-L-amino-acid/L-tryptophan decarboxylase: PR018_18445.
* Coniferyl alcohol <=> Guaiacyl lignin (R02596, EC 1.11.1.21). Catalysed by catalase-peroxidase: katG.
* 4-Coumaryl alcohol <=> p-Hydroxyphenyl lignin (R04007, EC 1.11.1.21). Catalysed by catalase-peroxidase: katG.
* Dimethylallyl diphosphate <=> tRNA containing 6-isopentenyladenosine. Dimethylallyl diphosphate + tRNA adenine <=> Diphosphate + tRNA containing 6-isopentenyladenosine (R01122, EC 2.5.1.75). Catalysed by tRNA dimethylallyltransferase: miaA (PR018_08770).
* Dimethylallyl diphosphate <=> 1-Hydroxy-2-methyl-2-butenyl 4-diphosphate. Dimethylallyl diphosphate + 2 Oxidized ferredoxin + H2O <=> 1-Hydroxy-2-methyl-2-butenyl 4-diphosphate + 2 Reduced ferredoxin + 2 H+ (R08210, EC 1.17.7.4). Catalysed by 4-hydroxy-3-methylbut-2-en-1-yl diphosphate reductase: ispH.
* Menaquinone <=> Menaquinol. Menaquinone + H+ + NADH <=> Menaquinol + NAD+ (R02964, EC 1.6.5.2). Catalysed by NAD(P)H dehydrogenase (quinone): wrbA (PR018_05755); NAD(P)H dehydrogenase (quinone): PR018_08730.
* Phylloquinol <=> Phylloquinone. Phylloquinone + NADH + H+ <=> Phylloquinol + NAD+ (R03816, EC 1.6.5.2). Catalysed by NAD(P)H dehydrogenase (quinone): wrbA; NAD(P)H dehydrogenase (quinone): PR018_08730.
* Diacetyl <=> (S)-Acetoin. Diacetyl + NADH + H+ <=> (S)-Acetoin + NAD+ (R09078, EC 1.1.1.304). Catalysed by meso-butanediol dehydrogenase / (S,S)-butanediol dehydrogenase / diacetyl reductase: PR018_18985.
* 2-Oxoglutarate <=> Succinyl-CoA. 2-Oxoglutarate + CoA + NAD+ <=> Succinyl-CoA + CO2 + NADH + H+ (R08549, EC 1.2.1.105). Catalysed by 2-oxoglutarate dehydrogenase E1 component: PR018_14350; dihydrolipoyl dehydrogenase: lpdA; 2-oxoglutarate dehydrogenase E2 component (dihydrolipoamide succinyltransferase): odhB (PR018_14345).
* L-Glutamate <=> 2-Oxoglutarate. 2 L-Glutamate + NADP+ <=> L-Glutamine + 2-Oxoglutarate + NADPH + H+ (R00114, EC 1.4.1.13). Catalysed by glutamate synthase (NADPH) large chain: gltB (PR018_12000); glutamate synthase (NADPH) small chain: PR018_11985.
* L-Glutamate <=> L-Glutamyl 5-phosphate. ATP + L-Glutamate <=> ADP + L-Glutamyl 5-phosphate (R00239, EC 2.7.2.11). Catalysed by glutamate 5-kinase: proB (PR018_15385).
* L-Glutamate <=> N-Acetyl-L-glutamate. Acetyl-CoA + L-Glutamate <=> CoA + N-Acetyl-L-glutamate (R00259, EC 2.3.1.1). Catalysed by glutamate N-acetyltransferase / amino-acid N-acetyltransferase: argJ (PR018_13775).
* N-Acetyl-L-glutamate <=> N-Acetyl-L-glutamate 5-phosphate. ATP + N-Acetyl-L-glutamate <=> ADP + N-Acetyl-L-glutamate 5-phosphate (R02649, EC 2.7.2.8). Catalysed by acetylglutamate kinase: argB (PR018_00365).
* Uroporphyrinogen I <=> Coproporphyrinogen I. Uroporphyrinogen I <=> Coproporphyrinogen I + 4 CO2 (R04972, EC 4.1.1.37). Catalysed by uroporphyrinogen decarboxylase: hemE.
* Heme <=> Heme O. Heme + H2O + trans,trans-Farnesyl diphosphate <=> Heme O + Diphosphate (R07411, EC 2.5.1.141). Catalysed by heme o synthase: PR018_02285.
* Heme O <=> Heme A. Heme O + H2O + 2 Acceptor <=> Heme A + 2 Reduced acceptor (R07412, EC 1.17.99.9). Catalysed by heme a synthase: PR018_04595.
* Heme <=> Biliverdin-IX-delta. Heme + 3 Reduced acceptor + 3 Oxygen <=> Biliverdin-IX-delta + CO + Fe2+ + 3 Acceptor + 3 H2O (R11816, EC 1.14.99.58). Catalysed by heme oxygenase (biliverdin-IX-beta and delta-forming): PR018_10195.
* 3-Phospho-D-glycerate <=> 3-Phospho-D-glyceroyl phosphate. ATP + 3-Phospho-D-glycerate <=> ADP + 3-Phospho-D-glyceroyl phosphate (R01512, EC 2.7.2.3). Catalysed by phosphoglycerate kinase: PR018_11630.
* 3-Phospho-D-glycerate <=> 3-Phosphonooxypyruvate. 3-Phospho-D-glycerate + NAD+ <=> 3-Phosphonooxypyruvate + NADH + H+ (R01513, EC 1.1.1.95). Catalysed by D-3-phosphoglycerate dehydrogenase / 2-oxoglutarate reductase: PR018_18390, serA (PR018_23670).
* L-Serine <=> Pyruvate. L-Serine <=> Pyruvate + Ammonia (R00220, EC 4.3.1.17, 4.3.1.19). Catalysed by L-serine dehydratase: PR018_07005; threonine dehydratase: ilvA (PR018_05770), PR018_11810.
* L-Serine <=> O-Phospho-L-serine. O-Phospho-L-serine + H2O <=> L-Serine + Orthophosphate (R00582, EC 3.1.3.3). Catalysed by phosphoserine phosphatase: serB (PR018_08775).
* O-Phospho-L-serine <=> 3-Phosphonooxypyruvate. O-Phospho-L-serine + 2-Oxoglutarate <=> 3-Phosphonooxypyruvate + L-Glutamate (R04173, EC 2.6.1.52). Catalysed by phosphoserine aminotransferase: PR018_23675.
* L-Cystathionine <=> L-Homocysteine. L-Cystathionine + H2O <=> L-Homocysteine + Ammonia + Pyruvate (R01286, EC 4.4.1.13). Catalysed by cysteine-S-conjugate beta-lyase: PR018_05970.
* L-Homocysteine <=> L-Methionine. 5-Methyltetrahydrofolate + L-Homocysteine <=> Tetrahydrofolate + L-Methionine (R00946, EC 2.1.1.13). Catalysed by 5-methyltetrahydrofolate--homocysteine methyltransferase: metH (PR018_09385).
* 2-(2'-Methylthio)ethylmalic acid <=> 3-(2'-Methylthio)ethylmalic acid (R08620, EC 4.2.1.170). Catalysed by 3-isopropylmalate/(R)-2-methylmalate dehydratase large subunit: leuC.
* 2-Oxo-5-methylthiopentanoic acid <=> Homomethionine. 2-Oxo-5-methylthiopentanoic acid + L-Amino acid <=> Homomethionine + 2-Oxo acid (R08622, EC 2.6.1.-). Catalysed by branched-chain amino acid aminotransferase: PR018_02955, PR018_09545.
* D-Glycerate <=> 2-Phospho-D-glycerate. D-Glycerate + ATP <=> 2-Phospho-D-glycerate + ADP (R08572, EC 2.7.1.165). Catalysed by glycerate 2-kinase: PR018_11355.
* 2-Phospho-D-glycerate <=> Phosphoenolpyruvate. 2-Phospho-D-glycerate <=> Phosphoenolpyruvate + H2O (R00658, EC 4.2.1.11). Catalysed by enolase 1/2/3: eno (PR018_06130).
* 2-Phospho-D-glycerate <=> 3-Phospho-D-glycerate (R01518, EC 5.4.2.11). Catalysed by 2,3-bisphosphoglycerate-dependent phosphoglycerate mutase: PR018_03000, PR018_16480.
* Ammonia <=> L-Glutamine. L-Glutamine + H2O <=> L-Glutamate + Ammonia (R00256, EC 3.5.1.2, 6.3.5.5). Catalysed by glutaminase: PR018_07395; carbamoyl-phosphate synthase large subunit: carB; carbamoyl-phosphate synthase small subunit: carA; phosphoribosylformylglycinamidine synthase subunit PurQ / glutaminase: purQ (PR018_07325).
* L-Proline <=> (S)-1-Pyrroline-5-carboxylate. L-Proline + NAD+ <=> (S)-1-Pyrroline-5-carboxylate + NADH + H+ (R01248, EC 1.5.1.2). Catalysed by pyrroline-5-carboxylate reductase: PR018_09550, proC (PR018_09845).
* L-Proline <=> (S)-1-Pyrroline-5-carboxylate. L-Proline + NADP+ <=> (S)-1-Pyrroline-5-carboxylate + NADPH + H+ (R01251, EC 1.5.1.2). Catalysed by pyrroline-5-carboxylate reductase: PR018_09550, proC.
* L-Proline <=> (S)-1-Pyrroline-5-carboxylate. L-Proline + Quinone <=> (S)-1-Pyrroline-5-carboxylate + Hydroquinone (R01253, EC 1.5.5.2). Catalysed by RHH-type transcriptional regulator, proline utilization regulon repressor / proline dehydrogenase / delta 1-pyrroline-5-carboxylate dehydrogenase: putA (PR018_15130).
* ATP + Glycerol <=> ADP + sn-Glycerol 3-phosphate (R00847, EC 2.7.1.30). Catalysed by glycerol kinase: glpK (PR018_10320), glpK (PR018_24450).
* ATP + Glycerone <=> ADP + Glycerone phosphate (R01011, EC 2.7.1.29). Catalysed by triose/dihydroxyacetone kinase / FAD-AMP lyase (cyclizing): PR018_25710.
* Links D-Glyceraldehyde and D-Glycerate. D-Glyceraldehyde + NAD+ + H2O <=> D-Glycerate + NADH + H+ (R01752, EC 1.2.1.3). Catalysed by aldehyde dehydrogenase (NAD+): PR018_23785, PR018_24540.
* Phosphatidate <=> CDP-diacylglycerol. CDP-diacylglycerol + H2O <=> CMP + Phosphatidate (R01797, EC 3.6.1.26). Catalysed by CDP-diacylglycerol pyrophosphatase: PR018_23260.
* CDP-diacylglycerol <=> Phosphatidylserine. CDP-diacylglycerol + L-Serine <=> CMP + Phosphatidylserine (R01800, EC 2.7.8.8). Catalysed by CDP-diacylglycerol---serine O-phosphatidyltransferase: pssA (PR018_03925).
* Phosphatidylserine <=> Phosphatidylethanolamine. Phosphatidylserine <=> Phosphatidylethanolamine + CO2 (R02055, EC 4.1.1.65). Catalysed by phosphatidylserine decarboxylase: PR018_03930.
* Phosphatidate <=> CDP-diacylglycerol. CTP + Phosphatidate <=> Diphosphate + CDP-diacylglycerol (R01799, EC 2.7.7.41). Catalysed by phosphatidate cytidylyltransferase: PR018_06065.
* CDP-diacylglycerol <=> Phosphatidylcholine. CDP-diacylglycerol + Choline <=> CMP + Phosphatidylcholine (R05794, EC 2.7.8.24). Catalysed by phosphatidylcholine synthase: pcs (PR018_06305).
* Phosphatidate <=> 1-Acyl-sn-glycerol 3-phosphate. Phosphatidate + CoA <=> 1-Acyl-sn-glycerol 3-phosphate + Acyl-CoA (R02241, EC 2.3.1.51). Catalysed by 1-acyl-sn-glycerol-3-phosphate acyltransferase: PR018_13985.
* 1,2-Diacyl-sn-glycerol <=> Phosphatidate. ATP + 1,2-Diacyl-sn-glycerol <=> ADP + Phosphatidate (R02240, EC 2.7.1.107). Catalysed by diacylglycerol kinase (ATP): PR018_07840.
* Phosphatidylethanolamine <=> Phosphatidyl-N-methylethanolamine. S-Adenosyl-L-methionine + Phosphatidylethanolamine <=> S-Adenosyl-L-homocysteine + Phosphatidyl-N-methylethanolamine (R02056, EC 2.1.1.17). Catalysed by phosphatidylethanolamine/phosphatidyl-N-methylethanolamine N-methyltransferase: PR018_17310.
* Phosphatidyl-N-methylethanolamine <=> Phosphatidyl-N-dimethylethanolamine. S-Adenosyl-L-methionine + Phosphatidyl-N-methylethanolamine <=> S-Adenosyl-L-homocysteine + Phosphatidyl-N-dimethylethanolamine (R03424, EC 2.1.1.71). Catalysed by phosphatidylethanolamine/phosphatidyl-N-methylethanolamine N-methyltransferase: PR018_17310.
* Phosphatidyl-N-dimethylethanolamine <=> Phosphatidylcholine. S-Adenosyl-L-methionine + Phosphatidyl-N-dimethylethanolamine <=> S-Adenosyl-L-homocysteine + Phosphatidylcholine (R01320, EC 2.1.1.71). Catalysed by phosphatidylethanolamine/phosphatidyl-N-methylethanolamine N-methyltransferase: PR018_17310.
* ADP <=> ATP. ATP + NDP <=> ADP + Nucleoside triphosphate (R00331, EC 2.7.4.6). Catalysed by nucleoside-diphosphate kinase: ndk (PR018_04175).
* L-Ornithine <=> L-Glutamate 5-semialdehyde. L-Ornithine + 2-Oxoglutarate <=> L-Glutamate 5-semialdehyde + L-Glutamate (R00667, EC 2.6.1.13). Catalysed by ornithine--oxo-acid transaminase: rocD (PR018_14245).
* L-Glutamate 5-semialdehyde <=> L-Glutamyl 5-phosphate. L-Glutamate 5-semialdehyde + Orthophosphate + NADP+ <=> L-Glutamyl 5-phosphate + NADPH + H+ (R03313, EC 1.2.1.41). Catalysed by glutamate-5-semialdehyde dehydrogenase: PR018_15390.
* N-Acetyl-L-glutamate 5-semialdehyde <=> N-Acetyl-L-glutamate 5-phosphate. N-Acetyl-L-glutamate 5-semialdehyde + Orthophosphate + NADP+ <=> N-Acetyl-L-glutamate 5-phosphate + NADPH + H+ (R03443, EC 1.2.1.38). Catalysed by N-acetyl-gamma-glutamyl-phosphate reductase: argC (PR018_04620).
* L-Ornithine <=> Putrescine. L-Ornithine <=> Putrescine + CO2 (R00670, EC 4.1.1.17). Catalysed by ornithine decarboxylase: odc2 (PR018_12305).
* sn-Glycerol 3-phosphate <=> Glycerone phosphate. sn-Glycerol 3-phosphate + NAD+ <=> Glycerone phosphate + NADH + H+ (R00842, EC 1.1.1.94). Catalysed by glycerol-3-phosphate dehydrogenase (NAD(P)+): PR018_14425.
* sn-Glycerol 3-phosphate <=> Glycerone phosphate. sn-Glycerol 3-phosphate + NADP+ <=> Glycerone phosphate + NADPH + H+ (R00844, EC 1.1.1.94). Catalysed by glycerol-3-phosphate dehydrogenase (NAD(P)+): PR018_14425.
* sn-Glycerol 3-phosphate <=> Glycerone phosphate. sn-Glycerol 3-phosphate + FAD <=> Glycerone phosphate + FADH2 (R00848, EC 1.1.5.3). Catalysed by glycerol-3-phosphate dehydrogenase: glpD (PR018_24415), PR018_27340.
